A KEGG organism pathway
Organism: Cheilinus undulatus (humphead wrasse) (Eukaryotes > Animals > Fishes > other Teleostei) (part 1 of 13)
Derived from the reference map by orthology, which does not show that the pathway is active here.

[Reaction sequence 1]
1. Acetyl-[acyl-carrier protein] + Malonyl-[acyl-carrier protein] <=> Acetoacetyl-[acp]. Acetyl-[acyl-carrier protein] + Malonyl-[acyl-carrier protein] <=> Acetoacetyl-[acp] + CO2 + Acyl-carrier protein (R04355, EC 2.3.1.179, 2.3.1.85). Catalysed by fatty acid synthase, animal type: fasn (121528907); 3-oxoacyl-[acyl-carrier-protein] synthase II: oxsm (121523261).
2. Acetoacetyl-[acp] <=> (3R)-3-Hydroxybutanoyl-[acyl-carrier protein]. (3R)-3-Hydroxybutanoyl-[acyl-carrier protein] + NADP+ <=> Acetoacetyl-[acp] + NADPH + H+ (R04533, EC 2.3.1.85, 1.1.1.-). Catalysed by fatty acid synthase, animal type: fasn; carbonyl reductase 4 / 3-oxoacyl-[acyl-carrier protein] reductase beta subunit: cbr4 (121512548).
3. (3R)-3-Hydroxybutanoyl-[acyl-carrier protein] <=> But-2-enoyl-[acyl-carrier protein]. (3R)-3-Hydroxybutanoyl-[acyl-carrier protein] <=> But-2-enoyl-[acyl-carrier protein] + H2O (R04428, EC 2.3.1.85, 4.2.1.-). Catalysed by fatty acid synthase, animal type: fasn; 3-hydroxyacyl-thioester dehydratase, animal type: rpp14 (121503463).
4. But-2-enoyl-[acyl-carrier protein] <=> Butyryl-[acp]. Butyryl-[acp] + NADP+ <=> But-2-enoyl-[acyl-carrier protein] + NADPH + H+ (R04430, EC 2.3.1.85, 1.3.1.-). Catalysed by fatty acid synthase, animal type: fasn; mitochondrial enoyl-[acyl-carrier protein] reductase / trans-2-enoyl-CoA reductase: mecr (121514009).
5. Butyryl-[acp] + Malonyl-[acyl-carrier protein] <=> 3-Oxohexanoyl-[acp]. Butyryl-[acp] + Malonyl-[acyl-carrier protein] <=> 3-Oxohexanoyl-[acp] + CO2 + Acyl-carrier protein (R04952, EC 2.3.1.179, 2.3.1.85). Catalysed by fatty acid synthase, animal type: fasn; 3-oxoacyl-[acyl-carrier-protein] synthase II: oxsm.
6. 3-Oxohexanoyl-[acp] <=> (3R)-3-Hydroxyhexanoyl-[acyl-carrier protein]. (3R)-3-Hydroxyhexanoyl-[acyl-carrier protein] + NADP+ <=> 3-Oxohexanoyl-[acp] + NADPH + H+ (R04953, EC 2.3.1.85, 1.1.1.-). Catalysed by fatty acid synthase, animal type: fasn; carbonyl reductase 4 / 3-oxoacyl-[acyl-carrier protein] reductase beta subunit: cbr4.
7. (3R)-3-Hydroxyhexanoyl-[acyl-carrier protein] <=> trans-Hex-2-enoyl-[acp]. (3R)-3-Hydroxyhexanoyl-[acyl-carrier protein] <=> trans-Hex-2-enoyl-[acp] + H2O (R04954, EC 2.3.1.85, 4.2.1.-). Catalysed by fatty acid synthase, animal type: fasn; 3-hydroxyacyl-thioester dehydratase, animal type: rpp14.
8. trans-Hex-2-enoyl-[acp] <=> Hexanoyl-[acp]. Hexanoyl-[acp] + NADP+ <=> trans-Hex-2-enoyl-[acp] + NADPH + H+ (R04956, EC 2.3.1.85, 1.3.1.-). Catalysed by fatty acid synthase, animal type: fasn; mitochondrial enoyl-[acyl-carrier protein] reductase / trans-2-enoyl-CoA reductase: mecr.
9. Hexanoyl-[acp] + Malonyl-[acyl-carrier protein] <=> 3-Oxooctanoyl-[acp]. Hexanoyl-[acp] + Malonyl-[acyl-carrier protein] <=> 3-Oxooctanoyl-[acp] + CO2 + Acyl-carrier protein (R04957, EC 2.3.1.179, 2.3.1.85). Catalysed by fatty acid synthase, animal type: fasn; 3-oxoacyl-[acyl-carrier-protein] synthase II: oxsm.
10. 3-Oxooctanoyl-[acp] <=> (3R)-3-Hydroxyoctanoyl-[acyl-carrier protein]. (3R)-3-Hydroxyoctanoyl-[acyl-carrier protein] + NADP+ <=> 3-Oxooctanoyl-[acp] + NADPH + H+ (R04536, EC 2.3.1.85, 1.1.1.-). Catalysed by fatty acid synthase, animal type: fasn; carbonyl reductase 4 / 3-oxoacyl-[acyl-carrier protein] reductase beta subunit: cbr4.
11. (3R)-3-Hydroxyoctanoyl-[acyl-carrier protein] <=> trans-Oct-2-enoyl-[acp]. (3R)-3-Hydroxyoctanoyl-[acyl-carrier protein] <=> trans-Oct-2-enoyl-[acp] + H2O (R04537, EC 2.3.1.85, 4.2.1.-). Catalysed by fatty acid synthase, animal type: fasn; 3-hydroxyacyl-thioester dehydratase, animal type: rpp14.
12. trans-Oct-2-enoyl-[acp] <=> Octanoyl-[acp]. Octanoyl-[acp] + NADP+ <=> trans-Oct-2-enoyl-[acp] + NADPH + H+ (R04959, EC 2.3.1.85, 1.3.1.-). Catalysed by fatty acid synthase, animal type: fasn; mitochondrial enoyl-[acyl-carrier protein] reductase / trans-2-enoyl-CoA reductase: mecr.
13. Octanoyl-[acp] + Malonyl-[acyl-carrier protein] <=> 3-Oxodecanoyl-[acp]. Octanoyl-[acp] + Malonyl-[acyl-carrier protein] <=> 3-Oxodecanoyl-[acp] + CO2 + Acyl-carrier protein (R04960, EC 2.3.1.179, 2.3.1.85). Catalysed by fatty acid synthase, animal type: fasn; 3-oxoacyl-[acyl-carrier-protein] synthase II: oxsm.
14. 3-Oxodecanoyl-[acp] <=> (3R)-3-Hydroxydecanoyl-[acyl-carrier protein]. (3R)-3-Hydroxydecanoyl-[acyl-carrier protein] + NADP+ <=> 3-Oxodecanoyl-[acp] + NADPH (R04534, EC 2.3.1.85, 1.1.1.-). Catalysed by fatty acid synthase, animal type: fasn; carbonyl reductase 4 / 3-oxoacyl-[acyl-carrier protein] reductase beta subunit: cbr4.
15. (3R)-3-Hydroxydecanoyl-[acyl-carrier protein] <=> trans-Dec-2-enoyl-[acp]. (3R)-3-Hydroxydecanoyl-[acyl-carrier protein] <=> trans-Dec-2-enoyl-[acp] + H2O (R04535, EC 2.3.1.85, 4.2.1.-). Catalysed by fatty acid synthase, animal type: fasn; 3-hydroxyacyl-thioester dehydratase, animal type: rpp14.
16. trans-Dec-2-enoyl-[acp] <=> Decanoyl-[acp]. Decanoyl-[acp] + NADP+ <=> trans-Dec-2-enoyl-[acp] + NADPH + H+ (R04962, EC 2.3.1.85, 1.3.1.-). Catalysed by fatty acid synthase, animal type: fasn; mitochondrial enoyl-[acyl-carrier protein] reductase / trans-2-enoyl-CoA reductase: mecr.
17. Decanoyl-[acp] + Malonyl-[acyl-carrier protein] <=> 3-Oxododecanoyl-[acp]. Decanoyl-[acp] + Malonyl-[acyl-carrier protein] <=> 3-Oxododecanoyl-[acp] + CO2 + Acyl-carrier protein (R04963, EC 2.3.1.179, 2.3.1.85). Catalysed by fatty acid synthase, animal type: fasn; 3-oxoacyl-[acyl-carrier-protein] synthase II: oxsm.
18. 3-Oxododecanoyl-[acp] <=> (3R)-3-Hydroxydodecanoyl-[acyl-carrier protein]. (3R)-3-Hydroxydodecanoyl-[acyl-carrier protein] + NADP+ <=> 3-Oxododecanoyl-[acp] + NADPH + H+ (R04964, EC 2.3.1.85, 1.1.1.-). Catalysed by fatty acid synthase, animal type: fasn; carbonyl reductase 4 / 3-oxoacyl-[acyl-carrier protein] reductase beta subunit: cbr4.
19. (3R)-3-Hydroxydodecanoyl-[acyl-carrier protein] <=> trans-Dodec-2-enoyl-[acp]. (3R)-3-Hydroxydodecanoyl-[acyl-carrier protein] <=> trans-Dodec-2-enoyl-[acp] + H2O (R04965, EC 2.3.1.85, 4.2.1.-). Catalysed by fatty acid synthase, animal type: fasn; 3-hydroxyacyl-thioester dehydratase, animal type: rpp14.
20. trans-Dodec-2-enoyl-[acp] <=> Dodecanoyl-[acyl-carrier protein]. Dodecanoyl-[acyl-carrier protein] + NADP+ <=> trans-Dodec-2-enoyl-[acp] + NADPH + H+ (R04725, EC 2.3.1.85, 1.3.1.-). Catalysed by fatty acid synthase, animal type: fasn; mitochondrial enoyl-[acyl-carrier protein] reductase / trans-2-enoyl-CoA reductase: mecr.
21. Dodecanoyl-[acyl-carrier protein] + Malonyl-[acyl-carrier protein] <=> 3-Oxotetradecanoyl-[acp]. Dodecanoyl-[acyl-carrier protein] + Malonyl-[acyl-carrier protein] <=> 3-Oxotetradecanoyl-[acp] + CO2 + Acyl-carrier protein (R04726, EC 2.3.1.179, 2.3.1.85). Catalysed by fatty acid synthase, animal type: fasn; 3-oxoacyl-[acyl-carrier-protein] synthase II: oxsm.
22. 3-Oxotetradecanoyl-[acp] <=> (3R)-3-Hydroxytetradecanoyl-[acyl-carrier protein]. (3R)-3-Hydroxytetradecanoyl-[acyl-carrier protein] + NADP+ <=> 3-Oxotetradecanoyl-[acp] + NADPH + H+ (R04566, EC 2.3.1.85, 1.1.1.-). Catalysed by fatty acid synthase, animal type: fasn; carbonyl reductase 4 / 3-oxoacyl-[acyl-carrier protein] reductase beta subunit: cbr4.
23. (3R)-3-Hydroxytetradecanoyl-[acyl-carrier protein] <=> trans-Tetradec-2-enoyl-[acp]. (3R)-3-Hydroxytetradecanoyl-[acyl-carrier protein] <=> trans-Tetradec-2-enoyl-[acp] + H2O (R04568, EC 2.3.1.85, 4.2.1.-). Catalysed by fatty acid synthase, animal type: fasn; 3-hydroxyacyl-thioester dehydratase, animal type: rpp14.
24. trans-Tetradec-2-enoyl-[acp] <=> Tetradecanoyl-[acp]. Tetradecanoyl-[acp] + NADP+ <=> trans-Tetradec-2-enoyl-[acp] + NADPH + H+ (R04967, EC 2.3.1.85, 1.3.1.-). Catalysed by fatty acid synthase, animal type: fasn; mitochondrial enoyl-[acyl-carrier protein] reductase / trans-2-enoyl-CoA reductase: mecr.
25. Tetradecanoyl-[acp] + Malonyl-[acyl-carrier protein] <=> 3-Oxohexadecanoyl-[acp]. Tetradecanoyl-[acp] + Malonyl-[acyl-carrier protein] <=> 3-Oxohexadecanoyl-[acp] + CO2 + Acyl-carrier protein (R04968, EC 2.3.1.179, 2.3.1.85). Catalysed by fatty acid synthase, animal type: fasn; 3-oxoacyl-[acyl-carrier-protein] synthase II: oxsm.
26. 3-Oxohexadecanoyl-[acp] <=> (3R)-3-Hydroxypalmitoyl-[acyl-carrier protein]. (3R)-3-Hydroxypalmitoyl-[acyl-carrier protein] + NADP+ <=> 3-Oxohexadecanoyl-[acp] + NADPH + H+ (R04543, EC 2.3.1.85, 1.1.1.-). Catalysed by fatty acid synthase, animal type: fasn; carbonyl reductase 4 / 3-oxoacyl-[acyl-carrier protein] reductase beta subunit: cbr4.
27. (3R)-3-Hydroxypalmitoyl-[acyl-carrier protein] <=> trans-Hexadec-2-enoyl-[acp]. (3R)-3-Hydroxypalmitoyl-[acyl-carrier protein] <=> trans-Hexadec-2-enoyl-[acp] + H2O (R04544, EC 2.3.1.85, 4.2.1.-). Catalysed by fatty acid synthase, animal type: fasn; 3-hydroxyacyl-thioester dehydratase, animal type: rpp14.
28. trans-Hexadec-2-enoyl-[acp] <=> Hexadecanoyl-[acp]. Hexadecanoyl-[acp] + NADP+ <=> trans-Hexadec-2-enoyl-[acp] + NADPH + H+ (R04970, EC 2.3.1.85, 1.3.1.-). Catalysed by fatty acid synthase, animal type: fasn; mitochondrial enoyl-[acyl-carrier protein] reductase / trans-2-enoyl-CoA reductase: mecr.

[Reaction sequence 2]
1. Palmitoyl-CoA <=> trans-Hexadec-2-enoyl-CoA. Palmitoyl-CoA + FAD <=> trans-Hexadec-2-enoyl-CoA + FADH2 (R01279, EC 1.3.3.6, 1.3.8.7, 1.3.8.8, 1.3.8.9). Catalysed by acyl-CoA oxidase: acox3 (121506640), acox1 (121508087); acyl-CoA dehydrogenase: acadm (121519768); long-chain-acyl-CoA dehydrogenase: acadl (121506096); very long chain acyl-CoA dehydrogenase: acadvl (121504728).
2. trans-Hexadec-2-enoyl-CoA <=> (S)-3-Hydroxyhexadecanoyl-CoA. (S)-3-Hydroxyhexadecanoyl-CoA <=> trans-Hexadec-2-enoyl-CoA + H2O (R04738, EC 4.2.1.17). Catalysed by enoyl-CoA hydratase: echs1 (121511393); enoyl-CoA hydratase / 3-hydroxyacyl-CoA dehydrogenase / 3,2-trans-enoyl-CoA isomerase: ehhadh (121522181); enoyl-CoA hydratase / long-chain 3-hydroxyacyl-CoA dehydrogenase: hadhaa (121521089), hadhab (121526460).
3. (S)-3-Hydroxyhexadecanoyl-CoA <=> 3-Oxopalmitoyl-CoA. (S)-3-Hydroxyhexadecanoyl-CoA + NAD+ <=> 3-Oxopalmitoyl-CoA + NADH + H+ (R04737, EC 1.1.1.211, 1.1.1.35). Catalysed by 3-hydroxyacyl-CoA dehydrogenase: hadh (121507842); enoyl-CoA hydratase / 3-hydroxyacyl-CoA dehydrogenase / 3,2-trans-enoyl-CoA isomerase: ehhadh; enoyl-CoA hydratase / long-chain 3-hydroxyacyl-CoA dehydrogenase: hadhaa, hadhab.
4. 3-Oxopalmitoyl-CoA <=> Tetradecanoyl-CoA + Acetyl-CoA. Tetradecanoyl-CoA + Acetyl-CoA <=> CoA + 3-Oxopalmitoyl-CoA (R03991, EC 2.3.1.16). Catalysed by acetyl-CoA acyltransferase 2: acaa2 (121510452); acetyl-CoA acyltransferase: hadhb (121521091).
5. Tetradecanoyl-CoA <=> trans-Tetradec-2-enoyl-CoA. Tetradecanoyl-CoA + FAD <=> trans-Tetradec-2-enoyl-CoA + FADH2 (R03990, EC 1.3.3.6, 1.3.8.7, 1.3.8.8, 1.3.8.9). Catalysed by acyl-CoA oxidase: acox3, acox1; acyl-CoA dehydrogenase: acadm; long-chain-acyl-CoA dehydrogenase: acadl; very long chain acyl-CoA dehydrogenase: acadvl.
6. trans-Tetradec-2-enoyl-CoA <=> (S)-3-Hydroxytetradecanoyl-CoA. (S)-3-Hydroxytetradecanoyl-CoA <=> trans-Tetradec-2-enoyl-CoA + H2O (R04740, EC 4.2.1.17). Catalysed by enoyl-CoA hydratase: echs1; enoyl-CoA hydratase / 3-hydroxyacyl-CoA dehydrogenase / 3,2-trans-enoyl-CoA isomerase: ehhadh; enoyl-CoA hydratase / long-chain 3-hydroxyacyl-CoA dehydrogenase: hadhaa, hadhab.
7. (S)-3-Hydroxytetradecanoyl-CoA <=> 3-Oxotetradecanoyl-CoA. (S)-3-Hydroxytetradecanoyl-CoA + NAD+ <=> 3-Oxotetradecanoyl-CoA + NADH (R04739, EC 1.1.1.211, 1.1.1.35). Catalysed by 3-hydroxyacyl-CoA dehydrogenase: hadh; enoyl-CoA hydratase / 3-hydroxyacyl-CoA dehydrogenase / 3,2-trans-enoyl-CoA isomerase: ehhadh; enoyl-CoA hydratase / long-chain 3-hydroxyacyl-CoA dehydrogenase: hadhaa, hadhab.
8. 3-Oxotetradecanoyl-CoA <=> Lauroyl-CoA + Acetyl-CoA. Lauroyl-CoA + Acetyl-CoA <=> CoA + 3-Oxotetradecanoyl-CoA (R03858, EC 2.3.1.16). Catalysed by acetyl-CoA acyltransferase 2: acaa2; acetyl-CoA acyltransferase: hadhb.
9. Lauroyl-CoA <=> 2-trans-Dodecenoyl-CoA. Lauroyl-CoA + FAD <=> 2-trans-Dodecenoyl-CoA + FADH2 (R03857, EC 1.3.3.6, 1.3.8.7, 1.3.8.8). Catalysed by acyl-CoA oxidase: acox3, acox1; acyl-CoA dehydrogenase: acadm; long-chain-acyl-CoA dehydrogenase: acadl.
10. 2-trans-Dodecenoyl-CoA <=> (S)-3-Hydroxydodecanoyl-CoA. (S)-3-Hydroxydodecanoyl-CoA <=> 2-trans-Dodecenoyl-CoA + H2O (R04170, EC 4.2.1.17). Catalysed by enoyl-CoA hydratase: echs1; enoyl-CoA hydratase / 3-hydroxyacyl-CoA dehydrogenase / 3,2-trans-enoyl-CoA isomerase: ehhadh; enoyl-CoA hydratase / long-chain 3-hydroxyacyl-CoA dehydrogenase: hadhaa, hadhab.
11. (S)-3-Hydroxydodecanoyl-CoA <=> 3-Oxododecanoyl-CoA. (S)-3-Hydroxydodecanoyl-CoA + NAD+ <=> 3-Oxododecanoyl-CoA + NADH + H+ (R04741, EC 1.1.1.211, 1.1.1.35). Catalysed by 3-hydroxyacyl-CoA dehydrogenase: hadh; enoyl-CoA hydratase / 3-hydroxyacyl-CoA dehydrogenase / 3,2-trans-enoyl-CoA isomerase: ehhadh; enoyl-CoA hydratase / long-chain 3-hydroxyacyl-CoA dehydrogenase: hadhaa, hadhab.
12. 3-Oxododecanoyl-CoA <=> Decanoyl-CoA + Acetyl-CoA. Decanoyl-CoA + Acetyl-CoA <=> CoA + 3-Oxododecanoyl-CoA (R04742, EC 2.3.1.16). Catalysed by acetyl-CoA acyltransferase 2: acaa2; acetyl-CoA acyltransferase: hadhb.
13. Decanoyl-CoA <=> trans-Dec-2-enoyl-CoA. Decanoyl-CoA + FAD <=> trans-Dec-2-enoyl-CoA + FADH2 (R04754, EC 1.3.3.6, 1.3.8.7, 1.3.8.8). Catalysed by acyl-CoA oxidase: acox3, acox1; acyl-CoA dehydrogenase: acadm; long-chain-acyl-CoA dehydrogenase: acadl.
14. trans-Dec-2-enoyl-CoA <=> (S)-Hydroxydecanoyl-CoA. (S)-Hydroxydecanoyl-CoA <=> trans-Dec-2-enoyl-CoA + H2O (R04744, EC 4.2.1.17). Catalysed by enoyl-CoA hydratase: echs1; enoyl-CoA hydratase / 3-hydroxyacyl-CoA dehydrogenase / 3,2-trans-enoyl-CoA isomerase: ehhadh; enoyl-CoA hydratase / long-chain 3-hydroxyacyl-CoA dehydrogenase: hadhaa, hadhab.
15. (S)-Hydroxydecanoyl-CoA <=> 3-Oxodecanoyl-CoA. (S)-Hydroxydecanoyl-CoA + NAD+ <=> 3-Oxodecanoyl-CoA + NADH + H+ (R04743, EC 1.1.1.211, 1.1.1.35). Catalysed by 3-hydroxyacyl-CoA dehydrogenase: hadh; enoyl-CoA hydratase / 3-hydroxyacyl-CoA dehydrogenase / 3,2-trans-enoyl-CoA isomerase: ehhadh; enoyl-CoA hydratase / long-chain 3-hydroxyacyl-CoA dehydrogenase: hadhaa, hadhab.
16. 3-Oxodecanoyl-CoA <=> Octanoyl-CoA + Acetyl-CoA. Octanoyl-CoA + Acetyl-CoA <=> CoA + 3-Oxodecanoyl-CoA (R03778, EC 2.3.1.16). Catalysed by acetyl-CoA acyltransferase 2: acaa2; acetyl-CoA acyltransferase: hadhb.
17. Octanoyl-CoA <=> trans-Oct-2-enoyl-CoA. Octanoyl-CoA + FAD <=> trans-Oct-2-enoyl-CoA + FADH2 (R03777, EC 1.3.3.6, 1.3.8.7, 1.3.8.8). Catalysed by acyl-CoA oxidase: acox3, acox1; acyl-CoA dehydrogenase: acadm; long-chain-acyl-CoA dehydrogenase: acadl.
18. trans-Oct-2-enoyl-CoA <=> (S)-3-Hydroxyoctanoyl-CoA. (S)-3-Hydroxyoctanoyl-CoA <=> trans-Oct-2-enoyl-CoA + H2O (R04746, EC 4.2.1.17). Catalysed by enoyl-CoA hydratase: echs1; enoyl-CoA hydratase / 3-hydroxyacyl-CoA dehydrogenase / 3,2-trans-enoyl-CoA isomerase: ehhadh; enoyl-CoA hydratase / long-chain 3-hydroxyacyl-CoA dehydrogenase: hadhaa, hadhab.
19. (S)-3-Hydroxyoctanoyl-CoA <=> 3-Oxooctanoyl-CoA. (S)-3-Hydroxyoctanoyl-CoA + NAD+ <=> 3-Oxooctanoyl-CoA + NADH + H+ (R04745, EC 1.1.1.211, 1.1.1.35). Catalysed by 3-hydroxyacyl-CoA dehydrogenase: hadh; enoyl-CoA hydratase / 3-hydroxyacyl-CoA dehydrogenase / 3,2-trans-enoyl-CoA isomerase: ehhadh; enoyl-CoA hydratase / long-chain 3-hydroxyacyl-CoA dehydrogenase: hadhaa, hadhab.
20. 3-Oxooctanoyl-CoA <=> Hexanoyl-CoA + Acetyl-CoA. Hexanoyl-CoA + Acetyl-CoA <=> CoA + 3-Oxooctanoyl-CoA (R04747, EC 2.3.1.16). Catalysed by acetyl-CoA acyltransferase 2: acaa2; acetyl-CoA acyltransferase: hadhb.
21. Hexanoyl-CoA <=> trans-Hex-2-enoyl-CoA. Hexanoyl-CoA + FAD <=> trans-Hex-2-enoyl-CoA + FADH2 (R04751, EC 1.3.3.6, 1.3.8.1, 1.3.8.5, 1.3.8.7, 1.3.8.8). Catalysed by acyl-CoA oxidase: acox3, acox1; butyryl-CoA dehydrogenase: acads (121524672); acyl-CoA dehydrogenase: acadm; long-chain-acyl-CoA dehydrogenase: acadl; short-chain 2-methylacyl-CoA dehydrogenase: acadsb (121528185).
22. trans-Hex-2-enoyl-CoA <=> (S)-Hydroxyhexanoyl-CoA. (S)-Hydroxyhexanoyl-CoA <=> trans-Hex-2-enoyl-CoA + H2O (R04749, EC 4.2.1.17). Catalysed by enoyl-CoA hydratase: echs1; enoyl-CoA hydratase / 3-hydroxyacyl-CoA dehydrogenase / 3,2-trans-enoyl-CoA isomerase: ehhadh; enoyl-CoA hydratase / long-chain 3-hydroxyacyl-CoA dehydrogenase: hadhaa, hadhab.
23. (S)-Hydroxyhexanoyl-CoA <=> 3-Oxohexanoyl-CoA. (S)-Hydroxyhexanoyl-CoA + NAD+ <=> 3-Oxohexanoyl-CoA + NADH + H+ (R04748, EC 1.1.1.211, 1.1.1.35). Catalysed by 3-hydroxyacyl-CoA dehydrogenase: hadh; enoyl-CoA hydratase / 3-hydroxyacyl-CoA dehydrogenase / 3,2-trans-enoyl-CoA isomerase: ehhadh; enoyl-CoA hydratase / long-chain 3-hydroxyacyl-CoA dehydrogenase: hadhaa, hadhab.
24. 3-Oxohexanoyl-CoA <=> Butanoyl-CoA + Acetyl-CoA. Acetyl-CoA + Butanoyl-CoA <=> CoA + 3-Oxohexanoyl-CoA (R01177, EC 2.3.1.16, 2.3.1.9). Catalysed by acetyl-CoA C-acetyltransferase: acat1 (121518304), acat2 (121521030); acetyl-CoA acyltransferase 2: acaa2; acetyl-CoA acyltransferase: hadhb.
25. Butanoyl-CoA <=> Crotonoyl-CoA. Butanoyl-CoA + FAD <=> FADH2 + Crotonoyl-CoA (R01175, EC 1.3.3.6, 1.3.8.1, 1.3.8.7). Catalysed by acyl-CoA oxidase: acox3, acox1; butyryl-CoA dehydrogenase: acads; acyl-CoA dehydrogenase: acadm; short-chain 2-methylacyl-CoA dehydrogenase: acadsb.
26. Crotonoyl-CoA <=> (S)-3-Hydroxybutanoyl-CoA. (S)-3-Hydroxybutanoyl-CoA <=> Crotonoyl-CoA + H2O (R03026, EC 4.2.1.17). Catalysed by enoyl-CoA hydratase: echs1; enoyl-CoA hydratase / 3-hydroxyacyl-CoA dehydrogenase / 3,2-trans-enoyl-CoA isomerase: ehhadh; enoyl-CoA hydratase / long-chain 3-hydroxyacyl-CoA dehydrogenase: hadhaa, hadhab.
27. (S)-3-Hydroxybutanoyl-CoA <=> Acetoacetyl-CoA. (S)-3-Hydroxybutanoyl-CoA + NAD+ <=> Acetoacetyl-CoA + NADH + H+ (R01975, EC 1.1.1.35). Catalysed by 3-hydroxyacyl-CoA dehydrogenase: hadh; enoyl-CoA hydratase / 3-hydroxyacyl-CoA dehydrogenase / 3,2-trans-enoyl-CoA isomerase: ehhadh.
28. Acetoacetyl-CoA <=> Acetyl-CoA. 2 Acetyl-CoA <=> CoA + Acetoacetyl-CoA (R00238, EC 2.3.1.16, 2.3.1.9). Catalysed by acetyl-CoA C-acetyltransferase: acat1, acat2; acetyl-CoA acyltransferase 2: acaa2; acetyl-CoA acyltransferase: hadhb.

[Reaction sequence 3]
1. Acyl-CoA + Acetyl-CoA => 3-Oxoacyl-CoA. Acyl-CoA + Acetyl-CoA <=> CoA + 3-Oxoacyl-CoA (R00391, EC 2.3.1.16). Catalysed by acetyl-CoA acyltransferase 2: acaa2; acetyl-CoA acyltransferase: hadhb.
2. 3-Oxoacyl-CoA => (3S)-3-Hydroxyacyl-CoA. (3S)-3-Hydroxyacyl-CoA + NAD+ <=> 3-Oxoacyl-CoA + NADH + H+ (R01778, EC 1.1.1.211, 1.1.1.35). Catalysed by 3-hydroxyacyl-CoA dehydrogenase: hadh; enoyl-CoA hydratase / long-chain 3-hydroxyacyl-CoA dehydrogenase: hadhaa, hadhab.
3. (3S)-3-Hydroxyacyl-CoA => trans-2,3-Dehydroacyl-CoA. (3S)-3-Hydroxyacyl-CoA <=> trans-2,3-Dehydroacyl-CoA + H2O (R02685, EC 4.2.1.17). Catalysed by enoyl-CoA hydratase: echs1; enoyl-CoA hydratase / long-chain 3-hydroxyacyl-CoA dehydrogenase: hadhaa, hadhab.
4. trans-2,3-Dehydroacyl-CoA => Acyl-CoA. Acyl-CoA + NADP+ <=> trans-2,3-Dehydroacyl-CoA + NADPH + H+ (R07162, EC 1.3.1.38). Catalysed by mitochondrial enoyl-[acyl-carrier protein] reductase / trans-2-enoyl-CoA reductase: mecr.
5. From the substrate of step 1: Butanoyl-CoA + Acetyl-CoA <=> 3-Oxohexanoyl-CoA. Reaction R01177 (acat1, acat2, acaa2, hadhb), as in step 24 of reaction sequence 2.
6. 3-Oxohexanoyl-CoA <=> (S)-Hydroxyhexanoyl-CoA. Reaction R04748 (hadh, ehhadh, hadhaa, hadhab), as in step 23 of reaction sequence 2.
7. (S)-Hydroxyhexanoyl-CoA <=> trans-Hex-2-enoyl-CoA. Reaction R04749 (echs1, ehhadh, hadhaa, hadhab), as in step 22 of reaction sequence 2.
8. trans-Hex-2-enoyl-CoA <=> Hexanoyl-CoA. trans-Hex-2-enoyl-CoA + NADPH + H+ <=> Hexanoyl-CoA + NADP+ (R06985, EC 1.3.1.38). Catalysed by mitochondrial enoyl-[acyl-carrier protein] reductase / trans-2-enoyl-CoA reductase: mecr.
9. Hexanoyl-CoA + Acetyl-CoA <=> 3-Oxooctanoyl-CoA. Reaction R04747 (acaa2, hadhb), as in step 20 of reaction sequence 2.
10. 3-Oxooctanoyl-CoA <=> (S)-3-Hydroxyoctanoyl-CoA. Reaction R04745 (hadh, ehhadh, hadhaa, hadhab), as in step 19 of reaction sequence 2.
11. (S)-3-Hydroxyoctanoyl-CoA <=> trans-Oct-2-enoyl-CoA. Reaction R04746 (echs1, ehhadh, hadhaa, hadhab), as in step 18 of reaction sequence 2.
12. trans-Oct-2-enoyl-CoA <=> Octanoyl-CoA. Octanoyl-CoA + NADP+ <=> trans-Oct-2-enoyl-CoA + NADPH + H+ (R03776, EC 1.3.1.38). Catalysed by mitochondrial enoyl-[acyl-carrier protein] reductase / trans-2-enoyl-CoA reductase: mecr.
13. Octanoyl-CoA + Acetyl-CoA <=> 3-Oxodecanoyl-CoA. Reaction R03778 (acaa2, hadhb), as in step 16 of reaction sequence 2.
14. 3-Oxodecanoyl-CoA <=> (S)-Hydroxydecanoyl-CoA. Reaction R04743 (hadh, ehhadh, hadhaa, hadhab), as in step 15 of reaction sequence 2.
15. (S)-Hydroxydecanoyl-CoA <=> trans-Dec-2-enoyl-CoA. Reaction R04744 (echs1, ehhadh, hadhaa, hadhab), as in step 14 of reaction sequence 2.
16. trans-Dec-2-enoyl-CoA <=> Decanoyl-CoA. Decanoyl-CoA + NADP+ <=> trans-Dec-2-enoyl-CoA + NADPH + H+ (R04753, EC 1.3.1.38). Catalysed by mitochondrial enoyl-[acyl-carrier protein] reductase / trans-2-enoyl-CoA reductase: mecr.
17. Decanoyl-CoA + Acetyl-CoA <=> 3-Oxododecanoyl-CoA. Reaction R04742 (acaa2, hadhb), as in step 12 of reaction sequence 2.
18. 3-Oxododecanoyl-CoA <=> (S)-3-Hydroxydodecanoyl-CoA. Reaction R04741 (hadh, ehhadh, hadhaa, hadhab), as in step 11 of reaction sequence 2.
19. (S)-3-Hydroxydodecanoyl-CoA <=> 2-trans-Dodecenoyl-CoA. Reaction R04170 (echs1, ehhadh, hadhaa, hadhab), as in step 10 of reaction sequence 2.
20. 2-trans-Dodecenoyl-CoA <=> Lauroyl-CoA. Lauroyl-CoA + NADP+ <=> 2-trans-Dodecenoyl-CoA + NADPH + H+ (R03856, EC 1.3.1.38). Catalysed by mitochondrial enoyl-[acyl-carrier protein] reductase / trans-2-enoyl-CoA reductase: mecr.
21. Lauroyl-CoA + Acetyl-CoA <=> 3-Oxotetradecanoyl-CoA. Reaction R03858 (acaa2, hadhb), as in step 8 of reaction sequence 2.
22. 3-Oxotetradecanoyl-CoA <=> (S)-3-Hydroxytetradecanoyl-CoA. Reaction R04739 (hadh, ehhadh, hadhaa, hadhab), as in step 7 of reaction sequence 2.
23. (S)-3-Hydroxytetradecanoyl-CoA <=> trans-Tetradec-2-enoyl-CoA. Reaction R04740 (echs1, ehhadh, hadhaa, hadhab), as in step 6 of reaction sequence 2.
24. trans-Tetradec-2-enoyl-CoA <=> Tetradecanoyl-CoA. Tetradecanoyl-CoA + NADP+ <=> trans-Tetradec-2-enoyl-CoA + NADPH + H+ (R03989, EC 1.3.1.38). Catalysed by mitochondrial enoyl-[acyl-carrier protein] reductase / trans-2-enoyl-CoA reductase: mecr.
25. Tetradecanoyl-CoA + Acetyl-CoA <=> 3-Oxopalmitoyl-CoA. Reaction R03991 (acaa2, hadhb), as in step 4 of reaction sequence 2.
26. 3-Oxopalmitoyl-CoA <=> (S)-3-Hydroxyhexadecanoyl-CoA. Reaction R04737 (hadh, ehhadh, hadhaa, hadhab), as in step 3 of reaction sequence 2.
27. (S)-3-Hydroxyhexadecanoyl-CoA <=> trans-Hexadec-2-enoyl-CoA. Reaction R04738 (echs1, ehhadh, hadhaa, hadhab), as in step 2 of reaction sequence 2.
28. trans-Hexadec-2-enoyl-CoA <=> Palmitoyl-CoA. Palmitoyl-CoA + NADP+ <=> trans-Hexadec-2-enoyl-CoA + NADPH + H+ (R01278, EC 1.3.1.38). Catalysed by mitochondrial enoyl-[acyl-carrier protein] reductase / trans-2-enoyl-CoA reductase: mecr.

[Reaction sequence 4]
1. Dolichyl phosphate <=> N-Acetyl-D-glucosaminyldiphosphodolichol. UDP-N-acetyl-alpha-D-glucosamine + Dolichyl phosphate <=> UMP + N-Acetyl-D-glucosaminyldiphosphodolichol (R05969, EC 2.7.8.15). Catalysed by UDP-N-acetylglucosamine--dolichyl-phosphate N-acetylglucosaminephosphotransferase: dpagt1 (121519347).
2. N-Acetyl-D-glucosaminyldiphosphodolichol <=> N,N'-Chitobiosyldiphosphodolichol. UDP-N-acetyl-D-glucosamine + N-Acetyl-D-glucosaminyldiphosphodolichol <=> UDP + N,N'-Chitobiosyldiphosphodolichol (R05970, EC 2.4.1.141). Catalysed by beta-1,4-N-acetylglucosaminyltransferase: alg13 (121509058), zgc:92907 (121516001); beta-1,4-N-acetylglucosaminyltransferase: alg14 (121527403).
3. N,N'-Chitobiosyldiphosphodolichol <=> (GlcNAc)2 (Man)1 (PP-Dol)1. GDP-D-mannose + N,N'-Chitobiosyldiphosphodolichol <=> GDP + G00003 (R05972, EC 2.4.1.142). Catalysed by beta-1,4-mannosyltransferase: alg1 (121503931).
4. (GlcNAc)2 (Man)1 (PP-Dol)1 <=> (GlcNAc)2 (Man)2 (PP-Dol)1. GDP-D-mannose + G00003 <=> GDP + G00004 (R05973, EC 2.4.1.132). Catalysed by alpha-1,3/alpha-1,6-mannosyltransferase: alg2 (121513077).
5. (GlcNAc)2 (Man)2 (PP-Dol)1 <=> (GlcNAc)2 (Man)3 (PP-Dol)1. GDP-D-mannose + G00004 <=> GDP + G00005 (R06238, EC 2.4.1.257). Catalysed by alpha-1,3/alpha-1,6-mannosyltransferase: alg2.
6. (GlcNAc)2 (Man)3 (PP-Dol)1 <=> (GlcNAc)2 (Man)4 (PP-Dol)1. G00005 + GDP-D-mannose <=> G10526 + GDP (R06127, EC 2.4.1.131). Catalysed by alpha-1,2-mannosyltransferase: 121506057, 121522885.
7. (GlcNAc)2 (Man)4 (PP-Dol)1 <=> (GlcNAc)2 (Man)5 (PP-Dol)1. G10526 + GDP-D-mannose <=> G00006 + GDP (R06128, EC 2.4.1.131). Catalysed by alpha-1,2-mannosyltransferase: 121506057, 121522885.
8. (GlcNAc)2 (Man)5 (PP-Dol)1 <=> (GlcNAc)2 (Man)6 (PP-Dol)1. Dolichyl phosphate D-mannose + G00006 <=> Dolichyl phosphate + G10595 (R06258, EC 2.4.1.258). Catalysed by alpha-1,3-mannosyltransferase: alg3 (121519641).
9. (GlcNAc)2 (Man)6 (PP-Dol)1 <=> (GlcNAc)2 (Man)7 (PP-Dol)1. Dolichyl phosphate D-mannose + G10595 <=> Dolichyl phosphate + G10596 (R06259, EC 2.4.1.259). Catalysed by alpha-1,2-mannosyltransferase: alg9 (121519342).
10. (GlcNAc)2 (Man)7 (PP-Dol)1 <=> (GlcNAc)2 (Man)8 (PP-Dol)1. Dolichyl phosphate D-mannose + G10596 <=> Dolichyl phosphate + G10597 (R06260, EC 2.4.1.260). Catalysed by alpha-1,6-mannosyltransferase: alg12 (121505529).
11. (GlcNAc)2 (Man)8 (PP-Dol)1 <=> (GlcNAc)2 (Man)9 (PP-Dol)1. Dolichyl phosphate D-mannose + G10597 <=> Dolichyl phosphate + G00007 (R06261, EC 2.4.1.261). Catalysed by alpha-1,2-mannosyltransferase: alg9.
12. From the substrate of step 1: Dolichyl phosphate <=> Dolichyl beta-D-glucosyl phosphate. UDP-glucose + Dolichyl phosphate <=> UDP + Dolichyl beta-D-glucosyl phosphate (R01005, EC 2.4.1.117). Catalysed by dolichyl-phosphate beta-glucosyltransferase: alg5 (121518821).
13. Dolichyl beta-D-glucosyl phosphate + (GlcNAc)2 (Man)9 (PP-Dol)1 <=> (Glc)1 (GlcNAc)2 (Man)9 (PP-Dol)1. Dolichyl D-glucosyl phosphate + G00007 <=> Dolichyl phosphate + G10598 (R06262, EC 2.4.1.267). Catalysed by alpha-1,3-glucosyltransferase: alg6 (121511844).
14. (Glc)1 (GlcNAc)2 (Man)9 (PP-Dol)1 <=> (Glc)2 (GlcNAc)2 (Man)9 (PP-Dol)1. Dolichyl D-glucosyl phosphate + G10598 <=> Dolichyl phosphate + G10599 (R06263, EC 2.4.1.265). Catalysed by alpha-1,3-glucosyltransferase: alg8 (121518315).
15. (Glc)2 (GlcNAc)2 (Man)9 (PP-Dol)1 <=> (Glc)3 (GlcNAc)2 (Man)9 (PP-Dol)1. Dolichyl D-glucosyl phosphate + G10599 <=> Dolichyl phosphate + G00008 (R06264, EC 2.4.1.256). Catalysed by alpha-1,2-glucosyltransferase: alg10 (121505231).

[Reaction sequence 5]
1. Acetyl-CoA + Oxaloacetate <=> Citrate. Citrate + CoA <=> Acetyl-CoA + H2O + Oxaloacetate (R00351, EC 2.3.3.1). Catalysed by citrate synthase: cs (121518114).
2. Citrate <=> Isocitrate. Citrate <=> cis-Aconitate + H2O (R01325, EC 4.2.1.3). Catalysed by aconitate hydratase: aco1 (121504873), aco2 (121528290), 121529622. Then: Isocitrate <=> cis-Aconitate + H2O (R01900, EC 4.2.1.3). Catalysed by aconitate hydratase: aco1, aco2, 121529622. Alternatively: Citrate <=> Isocitrate (R01324, EC 4.2.1.3). Catalysed by aconitate hydratase: aco1, aco2, 121529622.
3. Isocitrate <=> 2-Oxoglutarate. Isocitrate + NADP+ <=> Oxalosuccinate + NADPH + H+ (R01899, EC 1.1.1.42). Catalysed by isocitrate dehydrogenase: 121509957, idh2 (121515414), idh1 (121523084). Then: Oxalosuccinate <=> 2-Oxoglutarate + CO2 (R00268, EC 1.1.1.42). Catalysed by isocitrate dehydrogenase: 121509957, idh2, idh1. Alternatively: Isocitrate + NADP+ <=> 2-Oxoglutarate + CO2 + NADPH + H+ (R00267, EC 1.1.1.42). Catalysed by isocitrate dehydrogenase: 121509957, idh2, idh1. Alternatively: Isocitrate + NAD+ <=> 2-Oxoglutarate + CO2 + NADH + H+ (R00709, EC 1.1.1.41). Catalysed by isocitrate dehydrogenase (NAD+): idh3b (121506835), 121514843, 121515243, idh3g (121517186), 121517468.
4. 2-Oxoglutarate + Enzyme N6-(lipoyl)lysine => [Dihydrolipoyllysine-residue succinyltransferase] S-succinyldihydrolipoyllysine. 2-Oxoglutarate + Thiamin diphosphate <=> 3-Carboxy-1-hydroxypropyl-ThPP + CO2 (R00621, EC 1.2.4.2). Catalysed by 2-oxoglutarate dehydrogenase E1 component: ogdha (121510218), ogdhl (121511516), ogdhb (121525023). Then: 3-Carboxy-1-hydroxypropyl-ThPP + Enzyme N6-(lipoyl)lysine <=> [Dihydrolipoyllysine-residue succinyltransferase] S-succinyldihydrolipoyllysine + Thiamin diphosphate (R03316, EC 1.2.4.2). Catalysed by 2-oxoglutarate dehydrogenase E1 component: ogdha, ogdhl, ogdhb. Alternatively: 2-Oxoglutarate + Enzyme N6-(lipoyl)lysine <=> [Dihydrolipoyllysine-residue succinyltransferase] S-succinyldihydrolipoyllysine + CO2 (R01700, EC 1.2.4.2). Catalysed by 2-oxoglutarate dehydrogenase E1 component: ogdha, ogdhl, ogdhb.
5. [Dihydrolipoyllysine-residue succinyltransferase] S-succinyldihydrolipoyllysine => Succinyl-CoA + Enzyme N6-(dihydrolipoyl)lysine. Succinyl-CoA + Enzyme N6-(dihydrolipoyl)lysine <=> CoA + [Dihydrolipoyllysine-residue succinyltransferase] S-succinyldihydrolipoyllysine (R02570, EC 2.3.1.61). Catalysed by 2-oxoglutarate dehydrogenase E2 component (dihydrolipoamide succinyltransferase): 121521859, dlst (121526729).
6. Enzyme N6-(dihydrolipoyl)lysine <=> Enzyme N6-(lipoyl)lysine. Enzyme N6-(dihydrolipoyl)lysine + NAD+ <=> Enzyme N6-(lipoyl)lysine + NADH + H+ (R07618, EC 1.8.1.4). Catalysed by dihydrolipoyl dehydrogenase: dldh (121515237).
7. Succinyl-CoA <=> Succinate. GTP + Succinate + CoA <=> GDP + Orthophosphate + Succinyl-CoA (R00432, EC 6.2.1.4). Catalysed by succinyl-CoA synthetase alpha subunit: suclg1 (121508513); succinyl-CoA synthetase beta subunit: sucla2 (121522466), suclg2 (121528922). Alternatively: ITP + Succinate + CoA <=> IDP + Orthophosphate + Succinyl-CoA (R00727, EC 6.2.1.4). Catalysed by succinyl-CoA synthetase alpha subunit: suclg1; succinyl-CoA synthetase beta subunit: sucla2, suclg2.
8. Succinate <=> Fumarate. Quinone + Succinate <=> Hydroquinone + Fumarate (R02164, EC 1.3.5.1). Catalysed by succinate dehydrogenase (ubiquinone) flavoprotein subunit: sdha (121513390); succinate dehydrogenase (ubiquinone) iron-sulfur subunit: sdhb (121506267), 121517616; succinate dehydrogenase (ubiquinone) cytochrome b560 subunit: sdhc (121520390); succinate dehydrogenase (ubiquinone) membrane anchor subunit: 121520250.
9. Fumarate <=> (S)-Malate. (S)-Malate <=> Fumarate + H2O (R01082, EC 4.2.1.2). Catalysed by fumarate hydratase, class II: fh (121512361).

Name of this pathway: Metabolic pathways - Cheilinus undulatus (humphead wrasse)
KEGG pathway cud01100
Class: Pathway map
